A KEGG organism pathway
Organism: Legionella pneumophila subsp. pneumophila ATCC 43290 (serogroup 12) (Prokaryotes > Bacteria > other Gammaproteobacteria > Legionella) (part 2 of 2)
The steps and any description are KEGG's general ones. This genome's genes are matched to them by orthology.

[Further reactions]
L-Glutamate <=> 2-Oxoglutarate. L-Glutamate + NAD+ + H2O <=> 2-Oxoglutarate + Ammonia + NADH + H+ (R00243, EC 1.4.1.2). Catalysed by glutamate dehydrogenase: lp12_0249, lp12_1519.
2-Oxoglutarate <=> Succinyl-CoA. 2-Oxoglutarate + CoA + NAD+ <=> Succinyl-CoA + CO2 + NADH + H+ (R08549, EC 1.2.1.105). Catalysed by 2-oxoglutarate dehydrogenase E1 component: lp12_0537; dihydrolipoyl dehydrogenase: lp12_1440; 2-oxoglutarate dehydrogenase E2 component (dihydrolipoamide succinyltransferase): lp12_0538.
4-Aminobutanoate <=> Succinate semialdehyde. 4-Aminobutanoate + 2-Oxoglutarate <=> Succinate semialdehyde + L-Glutamate (R01648, EC 2.6.1.19). Catalysed by 4-aminobutyrate aminotransferase / (S)-3-amino-2-methylpropionate transaminase / 5-aminovalerate transaminase: lp12_0243.
L-Glutamate <=> L-Glutamyl-tRNA(Glu). tRNA(Glu) + L-Glutamate + ATP <=> L-Glutamyl-tRNA(Glu) + Diphosphate + AMP (R05578, EC 6.1.1.17). Catalysed by glutamyl-tRNA synthetase: lp12_1850.
L-Glutamyl-tRNA(Glu) <=> (S)-4-Amino-5-oxopentanoate. L-Glutamyl-tRNA(Glu) + NADPH + H+ <=> (S)-4-Amino-5-oxopentanoate + tRNA(Glu) + NADP+ (R04109, EC 1.2.1.70). Catalysed by glutamyl-tRNA reductase: lp12_2327.
(S)-4-Amino-5-oxopentanoate <=> 5-Aminolevulinate. 5-Aminolevulinate <=> (S)-4-Amino-5-oxopentanoate (R02272, EC 5.4.3.8). Catalysed by glutamate-1-semialdehyde 2,1-aminomutase: lp12_0781, lp12_1472.
5-Aminolevulinate <=> Porphobilinogen. 2 5-Aminolevulinate <=> Porphobilinogen + 2 H2O (R00036, EC 4.2.1.24). Catalysed by porphobilinogen synthase: lp12_1747.
Porphobilinogen <=> Hydroxymethylbilane. 4 Porphobilinogen + H2O <=> Hydroxymethylbilane + 4 Ammonia (R00084, EC 2.5.1.61). Catalysed by hydroxymethylbilane synthase: lp12_2727.
Hydroxymethylbilane <=> Uroporphyrinogen III. Hydroxymethylbilane <=> Uroporphyrinogen III + H2O (R03165, EC 4.2.1.75). Catalysed by uroporphyrinogen-III synthase: lp12_2728.
Uroporphyrinogen III <=> Precorrin 2. 2 S-Adenosyl-L-methionine + Uroporphyrinogen III <=> 2 S-Adenosyl-L-homocysteine + Precorrin 2 (R03194, EC 2.1.1.107). Catalysed by uroporphyrin-III C-methyltransferase: lp12_2729.
D-Fructose 6-phosphate <=> D-Fructose 1,6-bisphosphate. Diphosphate + D-Fructose 6-phosphate <=> Orthophosphate + D-Fructose 1,6-bisphosphate (R00764, EC 2.7.1.90). Catalysed by ATP-dependent phosphofructokinase / diphosphate-dependent phosphofructokinase: lp12_1852.
D-Ribose 5-phosphate <=> 5-Phospho-alpha-D-ribose 1-diphosphate. ATP + D-Ribose 5-phosphate <=> AMP + 5-Phospho-alpha-D-ribose 1-diphosphate (R01049, EC 2.7.6.1). Catalysed by ribose-phosphate pyrophosphokinase: lp12_0548.
D-Lysine <=> 6-Amino-2-oxohexanoate. D-Lysine + 2-Oxo acid <=> 6-Amino-2-oxohexanoate + D-Amino acid (R02851, EC 2.6.1.21). Catalysed by D-alanine transaminase: lp12_1448.
Hydrogen sulfide + O-Acetyl-L-serine <=> Acetate + L-Cysteine. O-Acetyl-L-serine + Hydrogen sulfide <=> L-Cysteine + Acetate (R00897, EC 2.5.1.47). Catalysed by cysteine synthase: lp12_2943.
L-Serine <=> 5,10-Methylenetetrahydromethanopterin. L-Serine + 5,6,7,8-Tetrahydromethanopterin <=> 5,10-Methylenetetrahydromethanopterin + Glycine + H2O (R09099, EC 2.1.2.1). Catalysed by glycine hydroxymethyltransferase: lp12_0734.
2-Phospho-D-glycerate <=> 3-Phospho-D-glycerate (R01518, EC 5.4.2.12). Catalysed by 2,3-bisphosphoglycerate-independent phosphoglycerate mutase: lp12_0504.
alpha-D-Glucose 6-phosphate <=> beta-D-Fructose 6-phosphate (R02740, EC 5.3.1.9). Catalysed by glucose-6-phosphate isomerase: lp12_0773.
Homogentisate <=> 4-Maleylacetoacetate. Homogentisate + Oxygen <=> 4-Maleylacetoacetate (R02519, EC 1.13.11.5). Catalysed by homogentisate 1,2-dioxygenase: lp12_1222.
4-Maleylacetoacetate <=> 4-Fumarylacetoacetate (R03181, EC 5.2.1.2). Catalysed by maleylacetoacetate isomerase: lp12_2272.
4-Hydroxybenzoate <=> Phenol. 4-Hydroxybenzoate <=> Phenol + CO2 (R01238, EC 4.1.1.61). Catalysed by flavin prenyltransferase: lp12_2872.
Formate <=> CO2. Formate + NAD+ <=> H+ + CO2 + NADH (R00519, EC 1.17.1.9). Catalysed by formate dehydrogenase: lp12_0286.
L-Aspartate 4-semialdehyde <=> (2S,4S)-4-Hydroxy-2,3,4,5-tetrahydrodipicolinate. L-Aspartate 4-semialdehyde + Pyruvate <=> (2S,4S)-4-Hydroxy-2,3,4,5-tetrahydrodipicolinate + H2O (R10147, EC 4.3.3.7). Catalysed by 4-hydroxy-tetrahydrodipicolinate synthase: lp12_2306.
3-Hydroxypimeloyl-CoA <=> 3-Oxopimeloyl-CoA. 3-Hydroxypimeloyl-CoA + NAD+ <=> 3-Oxopimeloyl-CoA + NADH + H+ (R05305, EC 1.1.1.35). Catalysed by 3-hydroxyacyl-CoA dehydrogenase / enoyl-CoA hydratase / 3-hydroxybutyryl-CoA epimerase: lp12_1534; 3-hydroxyacyl-CoA dehydrogenase: lp12_1290.
3-Oxopimeloyl-CoA <=> Glutaryl-CoA. 3-Oxopimeloyl-CoA + CoA <=> Glutaryl-CoA + Acetyl-CoA (R05586, EC 2.3.1.16). Catalysed by acetyl-CoA acyltransferase: lp12_1291.
Ammonia <=> L-Glutamine. ATP + L-Glutamate + Ammonia <=> ADP + Orthophosphate + L-Glutamine (R00253, EC 6.3.1.2). Catalysed by glutamine synthetase: lp12_1302, lp12_2244.
Acrylic acid <=> Acrylamide. Acrylic acid + Ammonia <=> Acrylamide + H2O (R05551, EC 3.5.1.4). Catalysed by amidase: lp12_2348, lp12_2842.
Ethanol <=> Acetaldehyde. Ethanol + NADP+ <=> Acetaldehyde + NADPH + H+ (R00746, EC 1.1.1.2). Catalysed by alcohol dehydrogenase (NADP+): lp12_0618.
Ethanol <=> Acetaldehyde. Ethanol + NAD+ <=> Acetaldehyde + NADH + H+ (R00754, EC 1.1.1.1). Catalysed by alcohol dehydrogenase, propanol-preferring: lp12_2484.
D-Fructose 1-phosphate <=> Glycerone phosphate. D-Fructose 1-phosphate <=> Glycerone phosphate + D-Glyceraldehyde (R02568, EC 4.1.2.13). Catalysed by fructose-bisphosphate aldolase, class I: lp12_0473.
beta-D-Glucose <=> beta-D-Glucose 6-phosphate. ATP + beta-D-Glucose <=> ADP + beta-D-Glucose 6-phosphate (R01600, EC 2.7.1.2). Catalysed by glucokinase: lp12_0422.
alpha-D-Glucose <=> alpha-D-Glucose 6-phosphate. ATP + alpha-D-Glucose <=> ADP + alpha-D-Glucose 6-phosphate (R01786, EC 2.7.1.2). Catalysed by glucokinase: lp12_0422.
D-Glucose 1-phosphate <=> alpha-D-Glucose 6-phosphate (R00959, EC 5.4.2.2). Catalysed by phosphomannomutase / phosphoglucomutase: lp12_2478.
myo-Inositol <=> 2,4,6/3,5-Pentahydroxycyclohexanone. myo-Inositol + NAD+ <=> 2,4,6/3,5-Pentahydroxycyclohexanone + NADH + H+ (R01183, EC 1.1.1.18). Catalysed by myo-inositol 2-dehydrogenase / D-chiro-inositol 1-dehydrogenase: lp12_1590.
2,4,6/3,5-Pentahydroxycyclohexanone <=> 3D-3,5/4-Trihydroxycyclohexane-1,2-dione. 2,4,6/3,5-Pentahydroxycyclohexanone <=> 3D-3,5/4-Trihydroxycyclohexane-1,2-dione + H2O (R02782, EC 4.2.1.44). Catalysed by inosose dehydratase: lp12_1587.
3D-3,5/4-Trihydroxycyclohexane-1,2-dione <=> 5-Deoxy-D-glucuronate. 3D-3,5/4-Trihydroxycyclohexane-1,2-dione + H2O <=> 5-Deoxy-D-glucuronate (R08603, EC 3.7.1.22). Catalysed by 3D-(3,5/4)-trihydroxycyclohexane-1,2-dione acylhydrolase (decyclizing): lp12_1588.
2-Deoxy-5-keto-D-gluconic acid <=> 2-Deoxy-5-keto-D-gluconic acid 6-phosphate. 2-Deoxy-5-keto-D-gluconic acid + ATP <=> 2-Deoxy-5-keto-D-gluconic acid 6-phosphate + ADP (R05661, EC 2.7.1.92). Catalysed by 5-dehydro-2-deoxygluconokinase: lp12_1589.
Benzoyl phosphate <=> Benzoate. Benzoyl phosphate + H2O <=> Benzoate + Orthophosphate (R01421, EC 3.6.1.7). Catalysed by acylphosphatase: lp12_1825.
Pyridoxamine <=> Pyridoxal. Pyridoxamine + H2O + Oxygen <=> Pyridoxal + Ammonia + Hydrogen peroxide (R01710, EC 1.4.3.5). Catalysed by pyridoxamine 5'-phosphate oxidase: lp12_0541, lp12_2131.
Pyridoxine <=> Pyridoxal. Pyridoxine + Oxygen <=> Pyridoxal + Hydrogen peroxide (R01711, EC 1.4.3.5). Catalysed by pyridoxamine 5'-phosphate oxidase: lp12_0541, lp12_2131.
O-Phospho-L-homoserine <=> L-Threonine. O-Phospho-L-homoserine + H2O <=> L-Threonine + Orthophosphate (R01466, EC 4.2.3.1). Catalysed by threonine synthase: lp12_1581.
N-Succinyl-LL-2,6-diaminoheptanedioate <=> LL-2,6-Diaminoheptanedioate. N-Succinyl-LL-2,6-diaminoheptanedioate + H2O <=> Succinate + LL-2,6-Diaminoheptanedioate (R02734, EC 3.5.1.18). Catalysed by succinyl-diaminopimelate desuccinylase: lp12_0908.
LL-2,6-Diaminoheptanedioate <=> meso-2,6-Diaminoheptanedioate (R02735, EC 5.1.1.7). Catalysed by diaminopimelate epimerase: lp12_0367.
meso-2,6-Diaminoheptanedioate <=> L-Lysine. meso-2,6-Diaminoheptanedioate <=> L-Lysine + CO2 (R00451, EC 4.1.1.20). Catalysed by bifunctional diaminopimelate decarboxylase / aspartate kinase: lp12_1750.
3-Hydroxy-3-(4-methylpent-3-en-1-yl)glutaryl-CoA <=> 7-Methyl-3-oxo-6-octenoyl-CoA. 3-Hydroxy-3-(4-methylpent-3-en-1-yl)glutaryl-CoA <=> 7-Methyl-3-oxo-6-octenoyl-CoA + Acetate (R08090, EC 4.1.3.4). Catalysed by hydroxymethylglutaryl-CoA lyase: lp12_1769.
7-Methyl-3-oxo-6-octenoyl-CoA <=> 5-Methylhex-4-enoyl-CoA + Acetyl-CoA. 7-Methyl-3-oxo-6-octenoyl-CoA + CoA <=> 5-Methylhex-4-enoyl-CoA + Acetyl-CoA (R08091, EC 2.3.1.16). Catalysed by acetyl-CoA acyltransferase: lp12_1291.
(2E)-5-Methylhexa-2,4-dienoyl-CoA <=> 3-Hydroxy-5-methylhex-4-enoyl-CoA. (2E)-5-Methylhexa-2,4-dienoyl-CoA + H2O <=> 3-Hydroxy-5-methylhex-4-enoyl-CoA (R08093, EC 4.2.1.17). Catalysed by 3-hydroxyacyl-CoA dehydrogenase / enoyl-CoA hydratase / 3-hydroxybutyryl-CoA epimerase: lp12_1534.
3-Hydroxy-5-methylhex-4-enoyl-CoA <=> 5-Methyl-3-oxo-4-hexenoyl-CoA. 3-Hydroxy-5-methylhex-4-enoyl-CoA + NAD+ <=> 5-Methyl-3-oxo-4-hexenoyl-CoA + NADH + H+ (R08094, EC 1.1.1.35). Catalysed by 3-hydroxyacyl-CoA dehydrogenase / enoyl-CoA hydratase / 3-hydroxybutyryl-CoA epimerase: lp12_1534.
5-Methyl-3-oxo-4-hexenoyl-CoA <=> 3-Methylcrotonyl-CoA. 5-Methyl-3-oxo-4-hexenoyl-CoA + CoA <=> 3-Methylcrotonyl-CoA + Acetyl-CoA (R08095, EC 2.3.1.16). Catalysed by acetyl-CoA acyltransferase: lp12_1291.
4-Hydroxyphenylglyoxylate <=> 4-Hydroxybenzaldehyde. 4-Hydroxyphenylglyoxylate <=> 4-Hydroxybenzaldehyde + CO2 (R02672, EC 4.1.1.7). Catalysed by benzoylformate decarboxylase: lp12_0237.
O-Phospho-L-serine <=> 3-Phosphonooxypyruvate. O-Phospho-L-serine + 2-Oxoglutarate <=> 3-Phosphonooxypyruvate + L-Glutamate (R04173, EC 2.6.1.52). Catalysed by phosphoserine aminotransferase: lp12_1356.
2,3,4,5-Tetrahydrodipicolinate <=> (2S,4S)-4-Hydroxy-2,3,4,5-tetrahydrodipicolinate. 2,3,4,5-Tetrahydrodipicolinate + NAD+ + H2O <=> (2S,4S)-4-Hydroxy-2,3,4,5-tetrahydrodipicolinate + NADH + H+ (R04198, EC 1.17.1.8). Catalysed by 4-hydroxy-tetrahydrodipicolinate reductase: lp12_0132.
2,3,4,5-Tetrahydrodipicolinate <=> (2S,4S)-4-Hydroxy-2,3,4,5-tetrahydrodipicolinate. 2,3,4,5-Tetrahydrodipicolinate + NADP+ + H2O <=> (2S,4S)-4-Hydroxy-2,3,4,5-tetrahydrodipicolinate + NADPH + H+ (R04199, EC 1.17.1.8). Catalysed by 4-hydroxy-tetrahydrodipicolinate reductase: lp12_0132.
Protoanemonin <=> cis-Acetylacrylate. Protoanemonin + H2O <=> cis-Acetylacrylate (R05510, EC 3.1.1.45). Catalysed by carboxymethylenebutenolidase: lp12_1573.
2,3,4,5-Tetrahydrodipicolinate <=> N-Succinyl-2-L-amino-6-oxoheptanedioate. Succinyl-CoA + 2,3,4,5-Tetrahydrodipicolinate + H2O <=> CoA + N-Succinyl-2-L-amino-6-oxoheptanedioate (R04365, EC 2.3.1.117). Catalysed by 2,3,4,5-tetrahydropyridine-2,6-dicarboxylate N-succinyltransferase: lp12_0909.
N-Succinyl-LL-2,6-diaminoheptanedioate <=> N-Succinyl-2-L-amino-6-oxoheptanedioate. N-Succinyl-LL-2,6-diaminoheptanedioate + 2-Oxoglutarate <=> N-Succinyl-2-L-amino-6-oxoheptanedioate + L-Glutamate (R04475, EC 2.6.1.17). Catalysed by acetylornithine/N-succinyldiaminopimelate aminotransferase: lp12_2960.
cis-4-Carboxymethylenebut-2-en-4-olide <=> 2-Maleylacetate. cis-4-Carboxymethylenebut-2-en-4-olide + H2O <=> 2-Maleylacetate (R03893, EC 3.1.1.45). Catalysed by carboxymethylenebutenolidase: lp12_1573.
trans-3-Chloro-2-propene-1-ol <=> trans-3-Chloroallyl aldehyde. trans-3-Chloro-2-propene-1-ol + NAD+ <=> trans-3-Chloroallyl aldehyde + NADH + H+ (R05233, EC 1.1.1.1). Catalysed by alcohol dehydrogenase, propanol-preferring: lp12_2484.
cis-3-Chloro-2-propene-1-ol <=> cis-3-Chloroallyl aldehyde. cis-3-Chloro-2-propene-1-ol + NAD+ <=> cis-3-Chloroallyl aldehyde + NADH + H+ (R05234, EC 1.1.1.1). Catalysed by alcohol dehydrogenase, propanol-preferring: lp12_2484.
Benzoylacetyl-CoA <=> Benzoyl-CoA. Benzoylacetyl-CoA + CoA <=> Benzoyl-CoA + Acetyl-CoA (R05506, EC 2.3.1.16). Catalysed by acetyl-CoA acyltransferase: lp12_1291.
cis-2-Chloro-4-carboxymethylenebut-2-en-1,4-olide <=> 2-Chloromaleylacetate. cis-2-Chloro-4-carboxymethylenebut-2-en-1,4-olide + H2O <=> 2-Chloromaleylacetate (R05511, EC 3.1.1.45). Catalysed by carboxymethylenebutenolidase: lp12_1573.
trans-4-Carboxymethylenebut-2-en-4-olide <=> 2-Maleylacetate. trans-4-Carboxymethylenebut-2-en-4-olide + H2O <=> 2-Maleylacetate (R06838, EC 3.1.1.45). Catalysed by carboxymethylenebutenolidase: lp12_1573.
2,5-Dichloro-carboxymethylenebut-2-en-4-olide <=> 2,5-Dichloro-4-oxohex-2-enedioate. 2,5-Dichloro-carboxymethylenebut-2-en-4-olide + H2O <=> 2,5-Dichloro-4-oxohex-2-enedioate (R06835, EC 3.1.1.45). Catalysed by carboxymethylenebutenolidase: lp12_1573.
1-Hydroxymethylnaphthalene <=> 1-Naphthaldehyde. 1-Hydroxymethylnaphthalene + NAD+ <=> 1-Naphthaldehyde + NADH + H+ (R06917, EC 1.1.1.1). Catalysed by alcohol dehydrogenase, propanol-preferring: lp12_2484.
(2-Naphthyl)methanol <=> 2-Naphthaldehyde. (2-Naphthyl)methanol + NAD+ <=> 2-Naphthaldehyde + NADH + H+ (R06927, EC 1.1.1.1). Catalysed by alcohol dehydrogenase, propanol-preferring: lp12_2484.
2-Phenylacetamide <=> Phenylacetic acid. 2-Phenylacetamide + H2O <=> Phenylacetic acid + Ammonia (R02540, EC 3.5.1.4). Catalysed by amidase: lp12_2348, lp12_2842.
alpha-Oxo-benzeneacetic acid <=> Benzaldehyde. alpha-Oxo-benzeneacetic acid <=> Benzaldehyde + CO2 (R01764, EC 4.1.1.7). Catalysed by benzoylformate decarboxylase: lp12_0237.
Benzamide <=> Benzoate. Benzamide + H2O <=> Benzoate + Ammonia (R05590, EC 3.5.1.4). Catalysed by amidase: lp12_2348, lp12_2842.
Trinitrotoluene <=> 4-Hydroxylamino-2,6-dinitrotoluene. Trinitrotoluene + 2 NADPH + 2 H+ <=> 4-Hydroxylamino-2,6-dinitrotoluene + 2 NADP+ + H2O (R08014, EC 1.-.-.-). Catalysed by N-ethylmaleimide reductase: lp12_2715.
Trinitrotoluene <=> 4-Hydroxylamino-2,6-dinitrotoluene. Trinitrotoluene + 2 NADH + 2 H+ <=> 4-Hydroxylamino-2,6-dinitrotoluene + 2 NAD+ + H2O (R08017, EC 1.-.-.-). Catalysed by N-ethylmaleimide reductase: lp12_2715.
Trinitrotoluene <=> 2-Hydroxylamino-4,6-dinitrotoluene. Trinitrotoluene + 2 NADH + 2 H+ <=> 2-Hydroxylamino-4,6-dinitrotoluene + 2 NAD+ + H2O (R08042, EC 1.-.-.-). Catalysed by N-ethylmaleimide reductase: lp12_2715.
Links (R)-(+)-Citronellal and Citronellate. (R)-(+)-Citronellal + NAD+ + H2O <=> Citronellate + NADH + H+ (R08087, EC 1.2.1.-). Catalysed by citronellol/citronellal dehydrogenase: lp12_1320.
Links (S)-(-)-Citronellal and Citronellate. (S)-(-)-Citronellal + NAD+ + H2O <=> Citronellate + NADH + H+ (R08096, EC 1.2.1.-). Catalysed by citronellol/citronellal dehydrogenase: lp12_1320.
5-Fluoromuconolactone <=> 2-Maleylacetate. 5-Fluoromuconolactone + H2O <=> 2-Maleylacetate + Hydrofluoric acid (R08120, EC 3.1.1.45). Catalysed by carboxymethylenebutenolidase: lp12_1573.
4-Fluoromuconolactone <=> 2-Maleylacetate. 4-Fluoromuconolactone + H2O <=> 2-Maleylacetate + Hydrofluoric acid (R08121, EC 3.1.1.45). Catalysed by carboxymethylenebutenolidase: lp12_1573.
2,3,5-Trichlorodienelactone <=> 2,3,5-Trichloromaleylacetate. 2,3,5-Trichlorodienelactone + H2O <=> 2,3,5-Trichloromaleylacetate (R09136, EC 3.1.1.45). Catalysed by carboxymethylenebutenolidase: lp12_1573.
3-Chloro-2-methyldienelactone <=> 3-Chloro-2-methylmaleylacetate. 3-Chloro-2-methyldienelactone + H2O <=> 3-Chloro-2-methylmaleylacetate (R09220, EC 3.1.1.45). Catalysed by carboxymethylenebutenolidase: lp12_1573.
2-Chloro-5-methyl-cis-dienelactone <=> 2-Chloro-5-methylmaleylacetate. 2-Chloro-5-methyl-cis-dienelactone + H2O <=> 2-Chloro-5-methylmaleylacetate (R09222, EC 3.1.1.45). Catalysed by carboxymethylenebutenolidase: lp12_1573.
1D-chiro-Inositol <=> 1-Keto-D-chiro-inositol. 1D-chiro-Inositol + NAD+ <=> 1-Keto-D-chiro-inositol + NADH + H+ (R09951, EC 1.1.1.369). Catalysed by myo-inositol 2-dehydrogenase / D-chiro-inositol 1-dehydrogenase: lp12_1590.
Links beta-Citronellol and (R)-(+)-Citronellal. beta-Citronellol + NAD+ <=> (R)-(+)-Citronellal + NADH + H+ (R10125, EC 1.1.1.-). Catalysed by citronellol/citronellal dehydrogenase: lp12_1320.
Links (-)-Citronellol and (S)-(-)-Citronellal. (-)-Citronellol + NAD+ <=> (S)-(-)-Citronellal + NADH + H+ (R10126, EC 1.1.1.-). Catalysed by citronellol/citronellal dehydrogenase: lp12_1320.
3,24-Dioxocholest-4-en-26-oyl-CoA <=> 3-Oxochol-4-en-24-oyl-CoA. 3,24-Dioxocholest-4-en-26-oyl-CoA + CoA <=> 3-Oxochol-4-en-24-oyl-CoA + Propanoyl-CoA (R13467, EC 2.3.1.16). Catalysed by acetyl-CoA acyltransferase: lp12_1291.
3,22-Dioxochol-4-en-24-oyl-CoA <=> 3-Oxopregnene-20-carboxyl-CoA. 3,22-Dioxochol-4-en-24-oyl-CoA + CoA <=> 3-Oxopregnene-20-carboxyl-CoA + Acetyl-CoA (R13471, EC 2.3.1.16). Catalysed by acetyl-CoA acyltransferase: lp12_1291.
3-[(3aS,4S,5R,7aS)-5-Hydroxy-7a-methyl-1-oxooctahydro-1H-inden-4-yl]-3-oxopropanoyl-CoA <=> (3aS,4S,5R,7aS)-5-Hydroxy-7a-methyl-1-oxooctahydro-1H-indene-4-carboxyl-CoA + Acetyl-CoA. 3-[(3aS,4S,5R,7aS)-5-Hydroxy-7a-methyl-1-oxooctahydro-1H-inden-4-yl]-3-oxopropanoyl-CoA + CoA <=> (3aS,4S,5R,7aS)-5-Hydroxy-7a-methyl-1-oxooctahydro-1H-indene-4-carboxyl-CoA + Acetyl-CoA (R13479, EC 2.3.1.16). Catalysed by acetyl-CoA acyltransferase: lp12_1291.
9-Carboxy-6-methyl-3,7-dioxononanoyl-CoA <=> 7-Carboxy-4-methyl-5-oxoheptanoyl-CoA. 9-Carboxy-6-methyl-3,7-dioxononanoyl-CoA + CoA <=> 7-Carboxy-4-methyl-5-oxoheptanoyl-CoA + Acetyl-CoA (R13483, EC 2.3.1.16). Catalysed by acetyl-CoA acyltransferase: lp12_1291.

[Other genes on the map]
lp12_0962: LidA [K15481]

The pathway described above: Microbial metabolism in diverse environments - Legionella pneumophila subsp. pneumophila ATCC 43290 (serogroup 12)
KEGG pathway lpe01120

[Modules complete in this genome]
Entner-Doudoroff pathway, glucose-6P => glyceraldehyde-3P + pyruvate (M00008)
Phosphate acetyltransferase-acetate kinase pathway, acetyl-CoA => acetate (M00579)
CAM (Crassulacean acid metabolism), dark (M00168)
Methylcitrate cycle (M00982)
